Pathway: Biosynthesis of secondary metabolites - Aeromonas hydrophila AL06-06 (part 3 of 3)
KEGG pathway ahh01110
Organism: Aeromonas hydrophila AL06-06 (Prokaryotes > Bacteria > other Gammaproteobacteria > Aeromonas)
The steps and any description are KEGG's general ones. This genome's genes are matched to them by orthology.
Only part of this genome's gene assignments is listed here.

Further reactions:
* Links Triacylglycerol and 1,2-Diacyl-sn-glycerol. Triacylglycerol + CoA <=> 1,2-Diacyl-sn-glycerol + Acyl-CoA (R02251, EC 2.3.1.20). Catalysed by wax synthase / diacylglycerol O-acyltransferase: RY45_11510.
* ADP <=> ATP. ATP + NDP <=> ADP + Nucleoside triphosphate (R00331, EC 2.7.4.6). Catalysed by nucleoside-diphosphate kinase: RY45_09570.
* L-Glutamate 5-semialdehyde <=> L-Glutamyl 5-phosphate. L-Glutamate 5-semialdehyde + Orthophosphate + NADP+ <=> L-Glutamyl 5-phosphate + NADPH + H+ (R03313, EC 1.2.1.41). Catalysed by glutamate-5-semialdehyde dehydrogenase: RY45_17615.
* N-Acetyl-L-glutamate 5-semialdehyde <=> N-Acetyl-L-glutamate 5-phosphate. N-Acetyl-L-glutamate 5-semialdehyde + Orthophosphate + NADP+ <=> N-Acetyl-L-glutamate 5-phosphate + NADPH + H+ (R03443, EC 1.2.1.38). Catalysed by N-acetyl-gamma-glutamyl-phosphate reductase: RY45_03405.
* L-Ornithine <=> Putrescine. L-Ornithine <=> Putrescine + CO2 (R00670, EC 4.1.1.17). Catalysed by ornithine decarboxylase: RY45_06785.
* S-Adenosylmethioninamine + Putrescine <=> Spermidine. S-Adenosylmethioninamine + Putrescine <=> 5'-Methylthioadenosine + Spermidine (R01920, EC 2.5.1.16). Catalysed by spermidine synthase: RY45_01695.
* sn-Glycerol 3-phosphate <=> Glycerone phosphate. sn-Glycerol 3-phosphate + NAD+ <=> Glycerone phosphate + NADH + H+ (R00842, EC 1.1.1.94). Catalysed by glycerol-3-phosphate dehydrogenase (NAD(P)+): RY45_01775.
* sn-Glycerol 3-phosphate <=> Glycerone phosphate. sn-Glycerol 3-phosphate + NADP+ <=> Glycerone phosphate + NADPH + H+ (R00844, EC 1.1.1.94). Catalysed by glycerol-3-phosphate dehydrogenase (NAD(P)+): RY45_01775.
* sn-Glycerol 3-phosphate <=> Glycerone phosphate. sn-Glycerol 3-phosphate + FAD <=> Glycerone phosphate + FADH2 (R00848, EC 1.1.5.3). Catalysed by glycerol-3-phosphate dehydrogenase: glpD (RY45_09045), RY45_10580; glycerol-3-phosphate dehydrogenase subunit B: RY45_10575; glycerol-3-phosphate dehydrogenase subunit C: glpC (RY45_10570).
* sn-Glycerol 3-phosphate <=> 1-Acyl-sn-glycerol 3-phosphate. sn-Glycerol 3-phosphate + Acyl-CoA <=> 1-Acyl-sn-glycerol 3-phosphate + CoA (R00851, EC 2.3.1.15). Catalysed by glycerol-3-phosphate O-acyltransferase: RY45_01195.
* sn-Glycerol 3-phosphate <=> 1-Acyl-sn-glycerol 3-phosphate. Acyl phosphate + sn-Glycerol 3-phosphate <=> 1-Acyl-sn-glycerol 3-phosphate + Orthophosphate (R12241, EC 2.3.1.275). Catalysed by acyl phosphate:glycerol-3-phosphate acyltransferase: RY45_19920.
* D-Ribulose 5-phosphate <=> D-Xylulose 5-phosphate (R01529, EC 5.1.3.1). Catalysed by ribulose-phosphate 3-epimerase: RY45_16430.
* 2-Polyprenyl-6-methoxyphenol <=> 2-Polyprenyl-6-methoxy-1,4-benzoquinone. 2-Polyprenyl-6-methoxyphenol + Oxygen <=> 2-Polyprenyl-6-methoxy-1,4-benzoquinone + H2O (R08773, EC 1.14.13.-). Catalysed by 2-octaprenyl-6-methoxyphenol hydroxylase: RY45_09375.
* 2-Polyprenyl-6-methoxy-1,4-benzoquinone <=> 2-Polyprenyl-3-methyl-6-methoxy-1,4-benzoquinone. 2-Polyprenyl-6-methoxy-1,4-benzoquinone + S-Adenosyl-L-methionine <=> 2-Polyprenyl-3-methyl-6-methoxy-1,4-benzoquinone + S-Adenosyl-L-homocysteine (R08774). Catalysed by demethylmenaquinone methyltransferase / 2-methoxy-6-polyprenyl-1,4-benzoquinol methylase: ubiE.
* 2-Polyprenyl-3-methyl-6-methoxy-1,4-benzoquinone <=> 2-Polyprenyl-3-methyl-5-hydroxy-6-methoxy-1,4-benzoquinone. 2-Polyprenyl-3-methyl-6-methoxy-1,4-benzoquinone + Reduced acceptor + Oxygen <=> 2-Polyprenyl-3-methyl-5-hydroxy-6-methoxy-1,4-benzoquinone + Acceptor + H2O (R08775, EC 1.14.13.-). Catalysed by 3-demethoxyubiquinol 3-hydroxylase: ubiF.
* D-Fructose 6-phosphate <=> D-Fructose 1,6-bisphosphate. ATP + D-Fructose 6-phosphate <=> ADP + D-Fructose 1,6-bisphosphate (R00756, EC 2.7.1.11). Catalysed by 6-phosphofructokinase 1: RY45_10950.
* D-Fructose 1,6-bisphosphate <=> Glycerone phosphate + D-Glyceraldehyde 3-phosphate (R01068, EC 4.1.2.13). Catalysed by fructose-bisphosphate aldolase, class II: RY45_04410.
* D-Glyceraldehyde 3-phosphate <=> Glycerone phosphate (R01015, EC 5.3.1.1). Catalysed by triosephosphate isomerase (TIM): RY45_10955, RY45_17065.
* D-Glyceraldehyde 3-phosphate <=> 3-Phospho-D-glyceroyl phosphate. D-Glyceraldehyde 3-phosphate + Orthophosphate + NAD+ <=> 3-Phospho-D-glyceroyl phosphate + NADH + H+ (R01061, EC 1.2.1.12). Catalysed by glyceraldehyde 3-phosphate dehydrogenase (phosphorylating): RY45_17330, RY45_18575.
* D-Glyceraldehyde 3-phosphate + D-Fructose 6-phosphate <=> D-Erythrose 4-phosphate + D-Xylulose 5-phosphate. D-Fructose 6-phosphate + D-Glyceraldehyde 3-phosphate <=> D-Erythrose 4-phosphate + D-Xylulose 5-phosphate (R01067, EC 2.2.1.1). Catalysed by transketolase: RY45_16105.
* D-Glyceraldehyde 3-phosphate + Sedoheptulose 7-phosphate <=> D-Xylulose 5-phosphate + D-Ribose 5-phosphate. Sedoheptulose 7-phosphate + D-Glyceraldehyde 3-phosphate <=> D-Ribose 5-phosphate + D-Xylulose 5-phosphate (R01641, EC 2.2.1.1). Catalysed by transketolase: RY45_16105.
* D-Ribose 5-phosphate <=> 5-Phospho-alpha-D-ribose 1-diphosphate. ATP + D-Ribose 5-phosphate <=> AMP + 5-Phospho-alpha-D-ribose 1-diphosphate (R01049, EC 2.7.6.1). Catalysed by ribose-phosphate pyrophosphokinase: RY45_16270.
* D-Ribose 5-phosphate <=> D-Ribulose 5-phosphate (R01056, EC 5.3.1.6). Catalysed by ribose 5-phosphate isomerase A: RY45_14350.
* D-Glyceraldehyde 3-phosphate + Sedoheptulose 7-phosphate <=> D-Erythrose 4-phosphate + D-Fructose 6-phosphate. Sedoheptulose 7-phosphate + D-Glyceraldehyde 3-phosphate <=> D-Erythrose 4-phosphate + D-Fructose 6-phosphate (R08575, EC 2.2.1.2). Catalysed by transaldolase: RY45_16195.
* D-Fructose 6-phosphate <=> D-Fructose 1,6-bisphosphate. D-Fructose 1,6-bisphosphate + H2O <=> D-Fructose 6-phosphate + Orthophosphate (R00762, EC 3.1.3.11). Catalysed by fructose-1,6-bisphosphatase II: RY45_02640; fructose-1,6-bisphosphatase I: RY45_12660.
* 2-Oxoadipate <=> Glutaryl-CoA. 2-Oxoadipate + CoA + NAD+ <=> Glutaryl-CoA + CO2 + NADH + H+ (R01933, EC 1.2.1.-). Catalysed by dihydrolipoyl dehydrogenase: RY45_19995; 2-oxoglutarate dehydrogenase E2 component (dihydrolipoamide succinyltransferase): RY45_10340.
* Glutaryl-CoA <=> Crotonoyl-CoA. Glutaryl-CoA + Electron-transferring flavoprotein <=> Crotonoyl-CoA + Reduced electron-transferring flavoprotein + CO2 (R02488, EC 1.3.8.6). Catalysed by glutaryl-CoA dehydrogenase: RY45_06665.
* Indole <=> L-Tryptophan. L-Serine + Indole <=> L-Tryptophan + H2O (R00674, EC 4.2.1.20). Catalysed by tryptophan synthase alpha chain: RY45_15135; tryptophan synthase beta chain: RY45_15130.
* L-Arginine <=> L-Citrulline. L-Arginine + H2O <=> L-Citrulline + Ammonia (R00552, EC 3.5.3.6). Catalysed by arginine deiminase: RY45_21350.
* L-Arginine <=> Agmatine. L-Arginine <=> Agmatine + CO2 (R00566, EC 4.1.1.19). Catalysed by arginine decarboxylase: RY45_08855.
* Agmatine <=> N-Carbamoylputrescine. Agmatine + H2O <=> N-Carbamoylputrescine + Ammonia (R01416, EC 3.5.3.12). Catalysed by agmatine deiminase: RY45_04150, RY45_20915.
* Prephenate <=> 3-(4-Hydroxyphenyl)pyruvate. Prephenate + NAD+ <=> 3-(4-Hydroxyphenyl)pyruvate + CO2 + NADH + H+ (R01728, EC 1.3.1.12). Catalysed by chorismate mutase / prephenate dehydrogenase: tyrA.
* Isocitrate <=> 2-Oxoglutarate. Isocitrate + NAD+ <=> 2-Oxoglutarate + CO2 + NADH + H+ (R00709, EC 1.1.1.41). Catalysed by isocitrate dehydrogenase (NAD+): RY45_06185.
* Isocitrate <=> Oxalosuccinate. Isocitrate + NADP+ <=> Oxalosuccinate + NADPH + H+ (R01899, EC 1.1.1.42). Catalysed by isocitrate dehydrogenase: RY45_07575.
* Oxalosuccinate <=> 2-Oxoglutarate. Oxalosuccinate <=> 2-Oxoglutarate + CO2 (R00268, EC 1.1.1.42). Catalysed by isocitrate dehydrogenase: RY45_07575.
* (S)-Malate <=> Fumarate. (S)-Malate <=> Fumarate + H2O (R01082, EC 4.2.1.2). Catalysed by fumarate hydratase, class I: RY45_10710; fumarate hydratase, class II: RY45_16990.
* D-Glucose 1-phosphate <=> alpha-D-Glucose 6-phosphate (R00959, EC 5.4.2.2). Catalysed by phosphoglucomutase: RY45_08355.
* alpha-D-Glucose 6-phosphate <=> beta-D-Glucose 6-phosphate (R02739, EC 5.1.3.15, 5.3.1.9). Catalysed by glucose-6-phosphate 1-epimerase: RY45_18580; glucose-6-phosphate isomerase: pgi (RY45_01065); glucose-6-phosphate isomerase, archaeal: RY45_11140.
* D-Glucono-1,5-lactone 6-phosphate <=> 6-Phospho-D-gluconate. D-Glucono-1,5-lactone 6-phosphate + H2O <=> 6-Phospho-D-gluconate (R02035, EC 3.1.1.31). Catalysed by 6-phosphogluconolactonase: RY45_15775.
* alpha-D-Glucose 6-phosphate <=> beta-D-Fructose 6-phosphate (R02740, EC 5.3.1.9). Catalysed by glucose-6-phosphate isomerase: pgi; glucose-6-phosphate isomerase, archaeal: RY45_11140.
* alpha-D-Glucose 6-phosphate <=> D-Fructose 6-phosphate (R13199, EC 5.3.1.9). Catalysed by glucose-6-phosphate isomerase: pgi; glucose-6-phosphate isomerase, archaeal: RY45_11140.
* D-Glucose 1-phosphate <=> D-Glucose 6-phosphate (R08639, EC 5.4.2.2). Catalysed by phosphoglucomutase: RY45_08355.
* D-Glucose 6-phosphate <=> D-Glucose. ATP + D-Glucose <=> ADP + D-Glucose 6-phosphate (R00299, EC 2.7.1.2). Catalysed by glucokinase: glk (RY45_07160).
* D-Gluconic acid <=> 6-Phospho-D-gluconate. ATP + D-Gluconic acid <=> ADP + 6-Phospho-D-gluconate (R01737, EC 2.7.1.12). Catalysed by gluconokinase: idnK (RY45_01730).
* D-Glucose 6-phosphate <=> D-Fructose 6-phosphate (R00771, EC 5.3.1.9). Catalysed by glucose-6-phosphate isomerase: pgi; glucose-6-phosphate isomerase, archaeal: RY45_11140.
* 1D-myo-Inositol 3-phosphate <=> myo-Inositol. 1D-myo-Inositol 3-phosphate + H2O <=> myo-Inositol + Orthophosphate (R01187, EC 3.1.3.25). Catalysed by myo-inositol-1(or 4)-monophosphatase: RY45_09345.
* Starch <=> D-Glucose 1-phosphate. Starch + Orthophosphate <=> Amylose + D-Glucose 1-phosphate (R02111, EC 2.4.1.1). Catalysed by glycogen phosphorylase: RY45_10730; 4-alpha-glucanotransferase: RY45_18570; pullulanase: RY45_03585.
* Starch <=> Maltose + Dextrin. Starch <=> Dextrin + Maltose (R02112, EC 3.2.1.1, 3.2.1.133). Catalysed by alpha-amylase: RY45_04685, RY45_06505, RY45_06950; cyclomaltodextrinase / maltogenic alpha-amylase / neopullulanase: RY45_02800.
* Maltodextrin <=> Maltose. Maltodextrin + H2O <=> Maltose (R11262, EC 3.2.1.1, 3.2.1.133). Catalysed by alpha-amylase: RY45_04685, RY45_06505, RY45_06950; cyclomaltodextrinase / maltogenic alpha-amylase / neopullulanase: RY45_02800.
* L-Homoserine <=> O-Succinyl-L-homoserine. Succinyl-CoA + L-Homoserine <=> CoA + O-Succinyl-L-homoserine (R01777, EC 2.3.1.46). Catalysed by homoserine O-succinyltransferase/O-acetyltransferase: RY45_02770.
* O-Succinyl-L-homoserine <=> Succinate + L-Cystathionine. O-Succinyl-L-homoserine + L-Cysteine <=> L-Cystathionine + Succinate (R03260, EC 2.5.1.48). Catalysed by cystathionine gamma-synthase: RY45_03385.
* Succinate <=> Succinyl-CoA. ATP + Succinate + CoA <=> ADP + Orthophosphate + Succinyl-CoA (R00405, EC 6.2.1.5). Catalysed by succinyl-CoA synthetase alpha subunit: RY45_10350; succinyl-CoA synthetase beta subunit: sucC (RY45_10345).
* Succinate <=> Fumarate. Quinone + Succinate <=> Hydroquinone + Fumarate (R02164, EC 1.3.5.1). Catalysed by succinate dehydrogenase flavoprotein subunit: sdhA (RY45_10325); succinate dehydrogenase iron-sulfur subunit: sdhB (RY45_10330); succinate dehydrogenase cytochrome b subunit: RY45_10315; succinate dehydrogenase membrane anchor subunit: sdhD (RY45_10320); succinate dehydrogenase flavoprotein subunit: RY45_16545; succinate dehydrogenase iron-sulfur subunit: RY45_16550; succinate dehydrogenase subunit C: RY45_16555; succinate dehydrogenase subunit D: RY45_16560.
* L-Threonine <=> 2-Oxobutanoate. L-Threonine <=> 2-Oxobutanoate + Ammonia (R00996, EC 4.3.1.19). Catalysed by threonine dehydratase: RY45_21815.
* Fe-coproporphyrin III <=> Coproporphyrin III. Fe-coproporphyrin III + 2 H+ <=> Coproporphyrin III + Fe2+ (R11329, EC 4.99.1.9). Catalysed by protoporphyrin/coproporphyrin ferrochelatase: RY45_12925.
* Aminofructose 6-phosphate <=> Iminoerythrose 4-phosphate. Aminofructose 6-phosphate + D-Ribose 5-phosphate <=> Iminoerythrose 4-phosphate + Sedoheptulose 7-phosphate (R06590, EC 2.2.1.1). Catalysed by transketolase: RY45_16105.
* AMP <=> ADP. ATP + AMP <=> 2 ADP (R00127, EC 2.7.4.3). Catalysed by adenylate kinase: RY45_12930.
* IMP <=> 1-(5'-Phosphoribosyl)-5-formamido-4-imidazolecarboxamide. IMP + H2O <=> 1-(5'-Phosphoribosyl)-5-formamido-4-imidazolecarboxamide (R01127, EC 3.5.4.10). Catalysed by phosphoribosylaminoimidazolecarboxamide formyltransferase / IMP cyclohydrolase: purH (RY45_04705).
* IMP <=> Xanthosine 5'-phosphate. IMP + NAD+ + H2O <=> Xanthosine 5'-phosphate + NADH + H+ (R01130, EC 1.1.1.205). Catalysed by IMP dehydrogenase: RY45_12725.
* Xanthosine 5'-phosphate <=> Xanthine. Xanthosine 5'-phosphate + Diphosphate <=> Xanthine + 5-Phospho-alpha-D-ribose 1-diphosphate (R02142, EC 2.4.2.22, 2.4.2.8). Catalysed by hypoxanthine phosphoribosyltransferase: RY45_18235; xanthine phosphoribosyltransferase: RY45_17635.
* Xanthosine 5'-phosphate <=> Xanthosine. Xanthosine 5'-phosphate + H2O <=> Xanthosine + Orthophosphate (R02719, EC 3.1.3.5). Catalysed by 5'-nucleotidase: RY45_10275, RY45_16275; 5'-nucleotidase: RY45_13760; 5'/3'-nucleotidase: RY45_04630; 5'-nucleotidase / UDP-sugar diphosphatase: RY45_05545.
* Xanthosine <=> Xanthine. Xanthosine + Orthophosphate <=> Xanthine + alpha-D-Ribose 1-phosphate (R02297, EC 2.4.2.1). Catalysed by purine-nucleoside phosphorylase: RY45_05295; purine-nucleoside phosphorylase: deoD (RY45_15535), deoD (RY45_18875); purine/pyrimidine-nucleoside phosphorylase: RY45_12140.
* L-Asparagine <=> L-Aspartate. ATP + L-Aspartate + Ammonia <=> AMP + Diphosphate + L-Asparagine (R00483, EC 6.3.1.1). Catalysed by aspartate--ammonia ligase: RY45_21225.
* L-Asparagine <=> L-Aspartate. L-Asparagine + H2O <=> L-Aspartate + Ammonia (R00485, EC 3.5.1.1). Catalysed by L-asparaginase: ansA (RY45_17340), ansB (RY45_19790).
* Sulfate <=> Adenylyl sulfate. ATP + Sulfate <=> Diphosphate + Adenylyl sulfate (R00529, EC 2.7.7.4). Catalysed by sulfate adenylyltransferase subunit 1: RY45_18325; sulfate adenylyltransferase subunit 2: RY45_18330.
* L-Asparagine <=> L-Aspartate. ATP + L-Aspartate + L-Glutamine + H2O <=> AMP + Diphosphate + L-Asparagine + L-Glutamate (R00578, EC 6.3.5.4). Catalysed by asparagine synthase (glutamine-hydrolysing): asnB (RY45_13775), RY45_15025.
* N-Acetylornithine <=> L-Ornithine. N-Acetylornithine + H2O <=> Acetate + L-Ornithine (R00669, EC 3.5.1.16). Catalysed by acetylornithine deacetylase: RY45_03400.
* Ethanol <=> Acetaldehyde. Ethanol + NAD+ <=> Acetaldehyde + NADH + H+ (R00754, EC 1.1.1.1). Catalysed by S-(hydroxymethyl)glutathione dehydrogenase / alcohol dehydrogenase: RY45_01355; acetaldehyde dehydrogenase / alcohol dehydrogenase: RY45_13575; alcohol dehydrogenase: RY45_07985.
* 5-Phosphoribosylamine <=> 5-Phospho-alpha-D-ribose 1-diphosphate. 5-Phosphoribosylamine + Diphosphate + L-Glutamate <=> L-Glutamine + 5-Phospho-alpha-D-ribose 1-diphosphate + H2O (R01072, EC 2.4.2.14). Catalysed by amidophosphoribosyltransferase: RY45_10055.
* L-Leucine <=> 4-Methyl-2-oxopentanoate. L-Leucine + 2-Oxoglutarate <=> 4-Methyl-2-oxopentanoate + L-Glutamate (R01090, EC 2.6.1.42). Catalysed by branched-chain amino acid aminotransferase: RY45_21825.
* Butanoyl-CoA <=> Crotonoyl-CoA. Butanoyl-CoA + NAD+ <=> Crotonoyl-CoA + NADH + H+ (R01171, EC 1.3.1.44). Catalysed by enoyl-[acyl-carrier protein] reductase / trans-2-enoyl-CoA reductase (NAD+): RY45_00250, RY45_13640.
* alpha-D-Glucose <=> beta-D-Glucose (R01602, EC 5.1.3.3). Catalysed by aldose 1-epimerase: RY45_21410.
* beta-D-Glucose <=> beta-D-Glucose 6-phosphate. ATP + beta-D-Glucose <=> ADP + beta-D-Glucose 6-phosphate (R01600, EC 2.7.1.2). Catalysed by glucokinase: glk.
* beta-D-Glucose <=> beta-D-Glucose 6-phosphate. Polyphosphate + beta-D-Glucose <=> Polyphosphate + beta-D-Glucose 6-phosphate (R02187, EC 2.7.1.63). Catalysed by polyphosphate glucokinase: RY45_05080.
* Apo-[acyl-carrier protein] <=> Acyl-carrier protein. CoA + Apo-[acyl-carrier protein] <=> Adenosine 3',5'-bisphosphate + Acyl-carrier protein (R01625, EC 2.7.8.7). Catalysed by enterobactin synthetase component D / holo-[acyl-carrier protein] synthase: RY45_12840.
* alpha-D-Glucose <=> alpha-D-Glucose 6-phosphate. ATP + alpha-D-Glucose <=> ADP + alpha-D-Glucose 6-phosphate (R01786, EC 2.7.1.2). Catalysed by glucokinase: glk.
* (S)-3-Hydroxybutanoyl-CoA <=> Acetoacetyl-CoA. (S)-3-Hydroxybutanoyl-CoA + NAD+ <=> Acetoacetyl-CoA + NADH + H+ (R01975, EC 1.1.1.35). Catalysed by 3-hydroxyacyl-CoA dehydrogenase / enoyl-CoA hydratase / 3-hydroxybutyryl-CoA epimerase: fadJ (RY45_12060); 3-hydroxyacyl-CoA dehydrogenase / enoyl-CoA hydratase / 3-hydroxybutyryl-CoA epimerase / enoyl-CoA isomerase: fadB (RY45_00990).
* alpha-D-Glucose <=> alpha-D-Glucose 6-phosphate. Polyphosphate + alpha-D-Glucose <=> Polyphosphate + alpha-D-Glucose 6-phosphate (R02189, EC 2.7.1.63). Catalysed by polyphosphate glucokinase: RY45_05080.
* N-Acetylornithine <=> N-Acetyl-L-glutamate 5-semialdehyde. N-Acetylornithine + 2-Oxoglutarate <=> N-Acetyl-L-glutamate 5-semialdehyde + L-Glutamate (R02283, EC 2.6.1.11). Catalysed by acetylornithine/N-succinyldiaminopimelate aminotransferase: RY45_16405.
* Prunasin <=> Mandelonitrile. Prunasin + H2O <=> Mandelonitrile + D-Glucose (R02558, EC 3.2.1.21). Catalysed by beta-glucosidase: RY45_14135.
* Long-chain acyl-CoA <=> Long-chain alcohol. Long-chain acyl-CoA + 2 NADPH + 2 H+ <=> Long-chain alcohol + 2 NADP+ + CoA (R10104, EC 1.2.1.84). Catalysed by alcohol-forming fatty acyl-CoA reductase: RY45_11485.
* Long-chain alcohol <=> Wax ester. Long-chain acyl-CoA + Long-chain alcohol <=> CoA + Wax ester (R13459, EC 2.3.1.75). Catalysed by wax synthase / diacylglycerol O-acyltransferase: RY45_11510.
* Prunasin <=> Amygdalin. Prunasin + D-Glucose <=> Amygdalin + H2O (R02985, EC 3.2.1.21). Catalysed by beta-glucosidase: RY45_14135.
* (S)-3-Hydroxybutanoyl-CoA <=> Crotonoyl-CoA. (S)-3-Hydroxybutanoyl-CoA <=> Crotonoyl-CoA + H2O (R03026, EC 4.2.1.17). Catalysed by 3-hydroxyacyl-CoA dehydrogenase / enoyl-CoA hydratase / 3-hydroxybutyryl-CoA epimerase: fadJ; 3-hydroxyacyl-CoA dehydrogenase / enoyl-CoA hydratase / 3-hydroxybutyryl-CoA epimerase / enoyl-CoA isomerase: fadB.
* Links (S)-2-Methylbutanoyl-CoA and CoA. (S)-2-Methylbutanoyl-CoA + Enzyme N6-(dihydrolipoyl)lysine <=> CoA + [Dihydrolipoyllysine-residue (2-methylpropanoyl)transferase] S-(2-methylbutanoyl)dihydrolipoyllysine (R03174, EC 2.3.1.168). Catalysed by 2-oxoisovalerate dehydrogenase E2 component (dihydrolipoyl transacylase): RY45_14940.
* 5-Phosphoribosylamine <=> 5'-Phosphoribosylglycinamide. ATP + 5-Phosphoribosylamine + Glycine <=> ADP + Orthophosphate + 5'-Phosphoribosylglycinamide (R04144, EC 6.3.4.13). Catalysed by phosphoribosylamine---glycine ligase: RY45_04700.
* 5'-Phosphoribosylglycinamide <=> 5'-Phosphoribosyl-N-formylglycinamide. 10-Formyltetrahydrofolate + 5'-Phosphoribosylglycinamide <=> Tetrahydrofolate + 5'-Phosphoribosyl-N-formylglycinamide (R04325, EC 2.1.2.2). Catalysed by phosphoribosylglycinamide formyltransferase 1: purN (RY45_08570).
* 5'-Phosphoribosyl-N-formylglycinamide <=> 2-(Formamido)-N1-(5'-phosphoribosyl)acetamidine. ATP + 5'-Phosphoribosyl-N-formylglycinamide + L-Glutamine + H2O <=> ADP + Orthophosphate + 2-(Formamido)-N1-(5'-phosphoribosyl)acetamidine + L-Glutamate (R04463, EC 6.3.5.3). Catalysed by phosphoribosylformylglycinamidine synthase: RY45_09625.
* 2-(Formamido)-N1-(5'-phosphoribosyl)acetamidine <=> Aminoimidazole ribotide. ATP + 2-(Formamido)-N1-(5'-phosphoribosyl)acetamidine <=> ADP + Orthophosphate + Aminoimidazole ribotide (R04208, EC 6.3.3.1). Catalysed by phosphoribosylformylglycinamidine cyclo-ligase: RY45_08575.
* Aminoimidazole ribotide <=> 5-Carboxyamino-1-(5-phospho-D-ribosyl)imidazole. ATP + Aminoimidazole ribotide + HCO3- <=> ADP + Orthophosphate + 5-Carboxyamino-1-(5-phospho-D-ribosyl)imidazole (R07404, EC 6.3.4.18). Catalysed by 5-(carboxyamino)imidazole ribonucleotide synthase: RY45_00335.
* 5-Carboxyamino-1-(5-phospho-D-ribosyl)imidazole <=> 1-(5-Phospho-D-ribosyl)-5-amino-4-imidazolecarboxylate (R07405, EC 5.4.99.18). Catalysed by 5-(carboxyamino)imidazole ribonucleotide mutase: RY45_00340, RY45_01595.
* 1-(5-Phospho-D-ribosyl)-5-amino-4-imidazolecarboxylate <=> 1-(5'-Phosphoribosyl)-5-amino-4-(N-succinocarboxamide)-imidazole. ATP + 1-(5-Phospho-D-ribosyl)-5-amino-4-imidazolecarboxylate + L-Aspartate <=> ADP + Orthophosphate + 1-(5'-Phosphoribosyl)-5-amino-4-(N-succinocarboxamide)-imidazole (R04591, EC 6.3.2.6). Catalysed by phosphoribosylaminoimidazole-succinocarboxamide synthase: RY45_04985.
* 1-(5'-Phosphoribosyl)-5-amino-4-(N-succinocarboxamide)-imidazole <=> 1-(5'-Phosphoribosyl)-5-amino-4-imidazolecarboxamide. 1-(5'-Phosphoribosyl)-5-amino-4-(N-succinocarboxamide)-imidazole <=> Fumarate + 1-(5'-Phosphoribosyl)-5-amino-4-imidazolecarboxamide (R04559, EC 4.3.2.2). Catalysed by adenylosuccinate lyase: RY45_07445.
* 1-(5'-Phosphoribosyl)-5-amino-4-imidazolecarboxamide <=> 1-(5'-Phosphoribosyl)-5-formamido-4-imidazolecarboxamide. 10-Formyltetrahydrofolate + 1-(5'-Phosphoribosyl)-5-amino-4-imidazolecarboxamide <=> Tetrahydrofolate + 1-(5'-Phosphoribosyl)-5-formamido-4-imidazolecarboxamide (R04560, EC 2.1.2.3). Catalysed by phosphoribosylaminoimidazolecarboxamide formyltransferase / IMP cyclohydrolase: purH.
* 5'-Phosphoribosylglycinamide <=> 5'-Phosphoribosyl-N-formylglycinamide. Formate + ATP + 5'-Phosphoribosylglycinamide <=> ADP + Orthophosphate + 5'-Phosphoribosyl-N-formylglycinamide (R06974, EC 6.3.1.21). Catalysed by phosphoribosylglycinamide formyltransferase 2: RY45_12235.
* (2S,3S)-3-Hydroxy-2-methylbutanoyl-CoA <=> 2-Methylacetoacetyl-CoA. (2S,3S)-3-Hydroxy-2-methylbutanoyl-CoA + NAD+ <=> 2-Methylacetoacetyl-CoA + NADH + H+ (R04203, EC 1.1.1.35). Catalysed by 3-hydroxyacyl-CoA dehydrogenase / enoyl-CoA hydratase / 3-hydroxybutyryl-CoA epimerase: fadJ; 3-hydroxyacyl-CoA dehydrogenase / enoyl-CoA hydratase / 3-hydroxybutyryl-CoA epimerase / enoyl-CoA isomerase: fadB.
* (2S,3S)-3-Hydroxy-2-methylbutanoyl-CoA <=> 2-Methylbut-2-enoyl-CoA. (2S,3S)-3-Hydroxy-2-methylbutanoyl-CoA <=> 2-Methylbut-2-enoyl-CoA + H2O (R04204, EC 4.2.1.17). Catalysed by 3-hydroxyacyl-CoA dehydrogenase / enoyl-CoA hydratase / 3-hydroxybutyryl-CoA epimerase: fadJ; 3-hydroxyacyl-CoA dehydrogenase / enoyl-CoA hydratase / 3-hydroxybutyryl-CoA epimerase / enoyl-CoA isomerase: fadB.
* 2-Octaprenyl-6-methoxy-1,4-benzoquinone <=> 2-Octaprenyl-3-methyl-6-methoxy-1,4-benzoquinone. 2-Octaprenyl-6-methoxy-1,4-benzoquinone + S-Adenosyl-L-methionine <=> 2-Octaprenyl-3-methyl-6-methoxy-1,4-benzoquinone + S-Adenosyl-L-homocysteine (R04990). Catalysed by demethylmenaquinone methyltransferase / 2-methoxy-6-polyprenyl-1,4-benzoquinol methylase: ubiE.
* 2-Octaprenyl-3-methyl-5-hydroxy-6-methoxy-1,4-benzoquinone <=> Ubiquinone-8. 2-Octaprenyl-3-methyl-5-hydroxy-6-methoxy-1,4-benzoquinone + S-Adenosyl-L-methionine <=> Ubiquinone-8 + S-Adenosyl-L-homocysteine (R05614, EC 2.1.1.64). Catalysed by 2-polyprenyl-6-hydroxyphenyl methylase / 3-demethylubiquinone-9 3-methyltransferase: RY45_11210.
* UDP-glucose <=> D-Glucose 1-phosphate. UTP + D-Glucose 1-phosphate <=> Diphosphate + UDP-glucose (R00289, EC 2.7.7.9). Catalysed by UTP--glucose-1-phosphate uridylyltransferase: RY45_17990.
* D-Fructose <=> D-Fructose 6-phosphate. ATP + D-Fructose <=> ADP + D-Fructose 6-phosphate (R00760, EC 2.7.1.4). Catalysed by fructokinase: RY45_04395.
* Sucrose <=> D-Fructose. Sucrose + H2O <=> D-Fructose + D-Glucose (R00801, EC 3.2.1.20). Catalysed by alpha-glucosidase: RY45_21625.
* (S)-3-Methyl-2-oxopentanoic acid + Enzyme N6-(lipoyl)lysine <=> [Dihydrolipoyllysine-residue (2-methylpropanoyl)transferase] S-(2-methylbutanoyl)dihydrolipoyllysine + CO2 (R04225, EC 1.2.4.4). Catalysed by 2-oxoisovalerate dehydrogenase E1 component subunit alpha: RY45_14950; 2-oxoisovalerate dehydrogenase E1 component subunit beta: RY45_14945.
* Enzyme N6-(dihydrolipoyl)lysine + NAD+ <=> Enzyme N6-(lipoyl)lysine + NADH + H+ (R07618, EC 1.8.1.4). Catalysed by dihydrolipoyl dehydrogenase: RY45_19995.
* Sinigrin-6-phosphate + H2O <=> Allyl isothiocyanate + Sulfate + D-Glucose 6-phosphate (R13792, EC 3.2.1.86). Catalysed by 6-phospho-beta-glucosidase: RY45_12370.

Other genes on the map:
* RY45_00805: thiosulfate sulfurtransferase [K02439; EC 2.8.1.1]
* RY45_11620: phosphate acyltransferase [K03621; EC 2.3.1.274]
* RY45_16925: Pyoverdine biosynthesis protein [K22874; EC 1.14.20.9, 1.14.20.10]
* RY45_16930: paerucumarin biosynthesis protein PvcA [K22952; EC 4.1.99.24]

Modules complete in this genome:
* Valine/isoleucine biosynthesis, pyruvate => valine / 2-oxobutanoate => isoleucine (M00019)
* Cysteine biosynthesis, serine => cysteine (M00021)
* Shikimate pathway, phosphoenolpyruvate + erythrose-4P => chorismate (M00022)
* Tryptophan biosynthesis, chorismate => tryptophan (M00023)
* Phenylalanine biosynthesis, chorismate => phenylpyruvate => phenylalanine (M00024)
* Riboflavin biosynthesis, plants and bacteria, GTP => riboflavin/FMN/FAD (M00125)
* Histidine biosynthesis, PRPP => histidine (M00026)
* Glyoxylate cycle (M00012)
* Menaquinone biosynthesis, chorismate (+ polyprenyl-PP) => menaquinol (M00116)
* Ubiquinone biosynthesis, prokaryotes, chorismate (+ polyprenyl-PP) => ubiquinol (M00117)
* Threonine biosynthesis, aspartate => homoserine => threonine (M00018)
* Leucine biosynthesis, 2-oxoisovalerate => 2-oxoisocaproate (M00432)
* Siroheme biosynthesis, glutamyl-tRNA => siroheme (M00846)
* dTDP-L-Rha biosynthesis, Glc-1P => dTDP-L-Rha (M00793)
